Cofactor biosynthesis: Thiamine (B1) in Eubacterium ventriosum ATCC 27560
Subsystem of MegaModel for ASV01281;seqs=8341;samples=151 from 1 members (ModelSEED/MicrobiomeNotebooks), a genome-scale metabolic model of Eubacterium ventriosum ATCC 27560. It holds 3 reactions and 4 genes.
The model file names no subsystems; reactions are grouped by the subsystem or pathway that their identifiers have in BiGG, VMH, KEGG or MetaCyc, so a group may be only a fragment of its pathway.

1. tRNA uracil 4-sulfurtransferase (THII)
   Adenylyl-[ThiS protein] + S-sulfanylcysteine-[IscS protein] + NADPH <-> HS-[IscS protein] + AMP + NADP+ + Thiocarboxy-[ThiS protein]  (cytosol)
   Genes: 411463.4.689_21.peg

2. Thiazole synthase (DXYTST)
   Iminoglycine + Thiocarboxy-[ThiS protein] + 1-deoxy-D-xylulose 5-phosphate <-> 2-[(2R,5Z)-2-Carboxy-4-methylthiazol-5(2H)-ylidene]ethyl phosphate + 2 H2O + H+ + [ThiS protein]  (cytosol)
   Genes: 411463.4.2170.peg

3. Thiamine-phosphate diphosphorylase (TMPPP_1)
   4-Methyl-5-[2-(phosphonooxy)ethyl]-1,3-thiazole-2-carboxylate + 2-Methyl-4-amino-5-hydroxymethylpyrimidine diphosphate + 2 H+ <-> CO2 + Diphosphate + Thiamin monophosphate  (cytosol)
   Genes: 411463.4.1114_5.peg or 411463.4.1971_5.peg

Genes: 411463.4.2170.peg, 411463.4.689_21.peg, 411463.4.1114_5.peg, 411463.4.1971_5.peg